HMR_ecModel (SysBioChalmers/EnzymeConstrained_humanModels): Nucleotide metabolism
Organism: an organism or community that the file does not name
10 reactions.
The model file names no subsystems; reactions are grouped by the subsystem or pathway that their identifiers have in BiGG, VMH, KEGG or MetaCyc, so a group may be only a fragment of its pathway.

1. HMR_4083
   adenosine + ATP -> ADP + AMP  (mitochondria)

2. HMR_5394, EC 3.5.4.15
   guanosine + H2O -> NH3 + xanthosine  (cytosol)

3. HMR_8445
   ATP + cytidine -> ADP + CMP  (mitochondria)

4. HMR_8484
   ATP + inosine -> ADP + IMP  (mitochondria)

5. HMR_4344, EC 1.3.1.1
   5,6-Dihydrouracil + NAD+ -> H+ + NADH + uracil  (cytosol)

6. (reversible) (HMR_4344_REV), EC 1.3.1.1
   H+ + NADH + uracil -> 5,6-Dihydrouracil + NAD+  (cytosol)

7. HMR_8477
   ADP + dCMP -> ATP + deoxycytidine  (mitochondria)

8. (reversible) (HMR_8477_REV)
   ATP + deoxycytidine -> ADP + dCMP  (mitochondria)

9. HMR_8481
   dADP + dGDP -> dATP + dGMP  (mitochondria)

10. (reversible) (HMR_8481_REV)
   dATP + dGMP -> dADP + dGDP  (mitochondria)